One subsystem of bin89.mdl (vicru93/Community-scale-metabolic-modelling-in-AD), a genome-scale metabolic model of an organism or community that the file does not name: 9 reactions and 21 genes.
The model file names no subsystems; reactions are grouped by the subsystem or pathway that their identifiers have in BiGG, VMH, KEGG or MetaCyc, so a group may be only a fragment of its pathway.

- Ca2+ [cytosol] + H+ [extracellular space] <-> Ca2+ [extracellular space] + H+ [cytosol]. calcium transport in/out via proton antiporter (EC 2.A.19.-.-), encoded by bin89.fa_assembly.RAST.CDS.1517 and bin89.fa_assembly.RAST.CDS.1517_mRNA.
- 2 GSH + H+ + Arsenate <-> H2O + Oxidized glutathione + Arsenite in the cytosol. arsenate reductase, encoded by bin89.fa_assembly.RAST.CDS.2423 and bin89.fa_assembly.RAST.CDS.2423_mRNA.
- H2O [cytosol] + ATP [cytosol] + Phosphate [extracellular space] -> ADP [cytosol] + 2 Phosphate [cytosol] + H+ [cytosol]. phosphate-transporting ATPase (EC 7.3.2.1, 3.6.3.27), encoded by (bin89.fa_assembly.RAST.CDS.1008_mRNA and bin89.fa_assembly.RAST.CDS.1818 and bin89.fa_assembly.RAST.CDS.1816_mRNA and bin89.fa_assembly.RAST.CDS.1008 and bin89.fa_assembly.RAST.CDS.1817_mRNA and bin89.fa_assembly.RAST.CDS.1818_mRNA and bin89.fa_assembly.RAST.CDS.1817 and bin89.fa_assembly.RAST.CDS.1009 and bin89.fa_assembly.RAST.CDS.1816 and bin89.fa_assembly.RAST.CDS.1009_mRNA) or (bin89.fa_assembly.RAST.CDS.1871 and bin89.fa_assembly.RAST.CDS.1871_mRNA).
- H2O [cytosol] + ATP [cytosol] + Cu2+ [cytosol] -> ADP [cytosol] + Phosphate [cytosol] + Cu2+ [extracellular space] + H+ [cytosol]. Copper-transporting ATPase (EC 3.6.3.4, 3.6.3.-), encoded by bin89.fa_assembly.RAST.CDS.260.
- Mg [cytosol] <-> Mg [extracellular space]. magnesium transport in/out via permease (no H+) (EC 1.A.35.-.-), encoded by bin89.fa_assembly.RAST.CDS.3046 and bin89.fa_assembly.RAST.CDS.1101_mRNA and bin89.fa_assembly.RAST.CDS.1101 and bin89.fa_assembly.RAST.CDS.3046_mRNA.
- H2O [cytosol] + ATP [cytosol] + Hg2+ [cytosol] -> ADP [cytosol] + Phosphate [cytosol] + H+ [cytosol] + Hg2+ [extracellular space]. Mercury (Hg+2) ABC transporter (periplasm), encoded by bin89.fa_assembly.RAST.CDS.260.
- H2O [cytosol] + ATP [cytosol] + fe3 [extracellular space] -> ADP [cytosol] + Phosphate [cytosol] + H+ [cytosol] + fe3 [cytosol]. ATP phosphohydrolase (ferric-ion-transporting) (EC 3.6.3.30), no gene assigned.
- Enterobactin + fe3 <-> Fe-enterochlin in the extracellular space. enterobactin Fe(III) binding (spontaneous), no gene assigned.
- Nitrous oxide [cytosol] <-> Nitrous oxide [extracellular space]. nitrious oxide transport via diffusion (extracellular to periplasm), no gene assigned.

Genes: bin89.fa_assembly.RAST.CDS.1517, bin89.fa_assembly.RAST.CDS.1517_mRNA, bin89.fa_assembly.RAST.CDS.2423, bin89.fa_assembly.RAST.CDS.2423_mRNA, bin89.fa_assembly.RAST.CDS.1008_mRNA, bin89.fa_assembly.RAST.CDS.1818, bin89.fa_assembly.RAST.CDS.1816_mRNA, bin89.fa_assembly.RAST.CDS.1008, bin89.fa_assembly.RAST.CDS.1817_mRNA, bin89.fa_assembly.RAST.CDS.1818_mRNA, bin89.fa_assembly.RAST.CDS.1817, bin89.fa_assembly.RAST.CDS.1009, bin89.fa_assembly.RAST.CDS.1816, bin89.fa_assembly.RAST.CDS.1009_mRNA, bin89.fa_assembly.RAST.CDS.1871, bin89.fa_assembly.RAST.CDS.1871_mRNA, bin89.fa_assembly.RAST.CDS.260, bin89.fa_assembly.RAST.CDS.3046, bin89.fa_assembly.RAST.CDS.1101_mRNA, bin89.fa_assembly.RAST.CDS.1101, bin89.fa_assembly.RAST.CDS.3046_mRNA

Subsystem: Inorganic Ion Transport and Metabolism